Cardiolipin Biosynthesis CL(14:1(11Z)/15:1(11Z)/20:1(13Z)/23:1(9Z)) (SMP0009021, PW009879)

Organism: Saccharomyces cerevisiae
Category: Metabolic

Description
The biosynthesis of cardiolipin (CL) begins in the endoplasmic reticulum. Glycerone phosphate interacts with an NADPH resulting in the release of NADP and glycerol 3-phosphate. Glycerol 3-phosphate reacts with glycerol-3-phosphate O-acyltransferase resulting in the release of 1-acyl-sn-glycerol 3-phosphate (lysophosphatidic acid or LysoPA). The resulting compound reacts with an acyl-CoA via lysophosphatidate acyltransferase, resulting in the release of a phosphatidic acid (PA or 1,2-diacyl-sn-glycerol 3-phosphate). Phosphatidic acid is transported to the mitochondrial outer membrane. Once in, it gets transported into the mitochondrial inner membrane. The phosphatidic acid reacts with cytidine triphosphate through a phosphatidate cytidyltransferase resulting in the release of a CDP-diacylglycerol (CDP-DG). The resulting compound reacts with a glycerol 3-phosphate through a CDP-diacylglycerol-glycerol-3-phosphate 3-phosphatidyltransferase resulting in the release of cytidine monophosphate and phosphatidylglycerophosphate (PGP). PGP reacts with phosphatidylglycerophosphatase GEP4 resulting in the release of phosphatidylglycerol (PG). PG reacts with a CDP-DG through a cardiolipin synthase resulting in the release of CL and cytidine monophosphate. Cardiolipin remodelling begins with the removal of an acyl chain to form 1-monolysocardiolipin (1-MLCL) via the lipase Cld1p. This is followed by the enzyme Taz1p transferring an acyl chain from a phospholipid (e.g. phosphatidylcholine) to reform cardiolipin.

Reactions
1. Hydrogen Ion + Glycerone phosphate + NADPH => NADP + Glycerol 3-phosphate
2. (2E)-Hexadecenoyl-CoA + Glycerol 3-phosphate => Coenzyme A + 1-palmitoylglycerol 3-phosphate; catalyst: Glycerol-3-phosphate O-acyltransferase (GPT2, SCT1)
3. Palmityl-CoA + 1-palmitoylglycerol 3-phosphate => Coenzyme A + PA(14:1(11Z)/15:1(11Z)); catalyst: oleoyl-CoA: lysophosphatidate acyltransferase (LOA1, ALE1, TGL4, SLC1, TGL5)
4. Transport: PA(14:1(11Z)/15:1(11Z)) [Mitochondrial Outer Membrane] => PA(14:1(11Z)/15:1(11Z)) [Inner Membrane]; transporter: Ups1/Mdm35p heterodimer (UPS1, MDM35)
5. Transport: PA(14:1(11Z)/15:1(11Z)) [Endoplasmic Reticulum] => PA(14:1(11Z)/15:1(11Z)) [Mitochondrial Outer Membrane]; transporter: ERMES COMPLEX (MMM1, MDM12, MDM10, MDM34)
6. PA(14:1(11Z)/15:1(11Z)) + Cytidine triphosphate + Hydrogen Ion => CDP-DG(14:1(11Z)/15:1(11Z)) + Pyrophosphate; catalyst: Phosphatidate cytidylyltransferase (CDS1, TAM41); EC 2.7.7.41
7. CDP-DG(14:1(11Z)/15:1(11Z)) + Glycerol 3-phosphate => Cytidine monophosphate + PGP(16:0/16:0) + Hydrogen Ion; catalyst: CDP-diacylglycerol--glycerol-3-phosphate 3-phosphatidyltransferase (PGS1); EC 2.7.8.5
8. Water + PGP(16:0/16:0) => PG(16:0/16:0) + Phosphate; catalyst: Phosphatidylglycerophosphatase GEP4, mitochondrial (GEP4); EC 3.1.3.27
9. PG(16:0/16:0) + CDP-DG(20:1(13Z)/23:1(9Z)) => Cytidine monophosphate + Hydrogen Ion + CL(14:1(11Z)/15:1(11Z)/20:1(13Z)/23:1(9Z)); catalyst: Cardiolipin synthase (CMP-forming) (CRD1); EC 2.7.8.41
10. CL(14:1(11Z)/15:1(11Z)/20:1(13Z)/23:1(9Z)) => CL(14:1(11Z)/15:1(11Z)/20:1(13Z)/23:1(9Z)) (the change is not specified)
11. CL(14:1(11Z)/15:1(11Z)/20:1(13Z)/23:1(9Z)) => 1-MLCL(0:0/16:0/16:0/16:0); catalyst: lipase Cldp1 (CENPK1137D_3078)
12. 1-MLCL(0:0/16:0/16:0/16:0) => 2-MLCL(16:0/16:0/16:0/0:0)
13. 2-MLCL(16:0/16:0/16:0/0:0) => 2-MLCL(16:0/16:0/16:0/0:0) (the change is not specified)
14. 2-MLCL(16:0/16:0/16:0/0:0) => CL(14:1(11Z)/15:1(11Z)/20:1(13Z)/23:1(9Z)); catalyst: transacylase Taz1p (CENPK1137D_1833)

Proteins
Glycerol-3-phosphate O-acyltransferase 2 (GPT2, P36148); Glycerol-3-phosphate O-acyltransferase 1 (SCT1, P32784); acyl-CoA:lyso-phospholipid acyltransferase (ALE1, Q08548); Probable 1-acyl-sn-glycerol-3-phosphate acyltransferase (SLC1, P33333); Lipase 4 (TGL4, P36165); Lysophosphatidic acid:oleoyl-CoA acyltransferase 1 (LOA1, Q06508); Lipase 5 (TGL5, Q12043); CDP-diacylglycerol--glycerol-3-phosphate 3-phosphatidyltransferase (PGS1, P25578); Phosphatidate cytidylyltransferase, mitochondrial (TAM41, P53230); Phosphatidylglycerophosphatase GEP4, mitochondrial (GEP4, P38812); Protein UPS1, mitochondrial (UPS1, Q05776); Mitochondrial distribution and morphology protein 34 (MDM34, P53083); Phosphatidate cytidylyltransferase (CDS1, P38221); Mitochondrial distribution and morphology protein 35 (MDM35, O60200); Maintenance of mitochondrial morphology protein 1 (MMM1, P41800); Mitochondrial distribution and morphology protein 10 (MDM10, P18409); Mitochondrial distribution and morphology protein 12 (MDM12, Q92328); Cardiolipin synthase (CMP-forming) (CRD1, Q07560); lipase Cldp1 (CENPK1137D_3078, N1P9W4); transacylase Taz1p (CENPK1137D_1833, N1NWI7)

Metabolites
(2E)-Hexadecenoyl-CoA; 1-MLCL(0:0/16:0/16:0/16:0); 1-palmitoylglycerol 3-phosphate; 2-MLCL(16:0/16:0/16:0/0:0); CDP-DG(14:1(11Z)/15:1(11Z)); CDP-DG(20:1(13Z)/23:1(9Z)); CL(14:1(11Z)/15:1(11Z)/20:1(13Z)/23:1(9Z)); Coenzyme A; Cytidine monophosphate; Cytidine triphosphate; Glycerol 3-phosphate; Glycerone phosphate; Hydrogen Ion; NADP; NADPH; PA(14:1(11Z)/15:1(11Z)); PG(16:0/16:0); PGP(16:0/16:0); Palmityl-CoA; Phosphate; Pyrophosphate; Water